Organism: Mus musculus
Category: Metabolic

Description:
A triglyceride (TG, triacylglycerol, TAG, or triacylglyceride) is an ester derived from glycerol and three fatty acids. Triglycerides are the main constituents of body fat in humans and other animals, as well as vegetable fat. They are also present in the blood to enable the bidirectional transference of adipose fat and blood glucose from the liver, and are a major component of human skin oils (Wikipedia). De novo biosynthesis of triglycerides is also known as the phosphatidic acid pathway, and it is mainly associated with the liver and adipose tissue. All membrane-localized enzymes are coloured dark green in the image. First, dihydroxyacetone phosphate (or glycerone phosphate) from glycolysis is used by the cytosolic enzyme glycerol-3-phosphate dehydrogenase [NAD(+)] to synthesize sn-glycerol 3-phosphate. Second, the mitochondrial outer membrane enzyme glycerol-3-phosphate acyltransferase esterifies an acyl-group to the sn-1 position of sn-glycerol 3-phosphate to form 1-acyl-sn-glycerol 3-phosphate (lysophosphatidic acid or LPA). The next three steps are localized to the endoplasmic reticulum membrane. The enzyme 1-acyl-sn-glycerol-3-phosphate acyltransferase converts LPA into phosphatidic acid (1,2-diacyl-sn-glycerol 3-phosphate) by esterifying an acyl-group to the sn-2 position of the glycerol backbone. Next, magnesium-dependent phosphatidate phosphatase catalyzes the conversion of phosphatidic acid into diacylglycerol. Last, the enzyme diacylglycerol O-acyltransferase synthesizes triacylglycerol from diacylglycerol and a fatty acyl-CoA.

Reactions:
1. NADH + Dihydroxyacetone phosphate + Hydrogen Ion => NAD + Glycerol 3-phosphate; catalysed by Glycerol-3-phosphate dehydrogenase [NAD(+)], cytoplasmic (Gpd1)
2. Clupanodonoyl-CoA + Glycerol 3-phosphate => Coenzyme A + LPA(22:5(7Z,10Z,13Z,16Z,19Z)/0:0); catalysed by Glycerol-3-phosphate acyltransferase 1, mitochondrial (Gpam)
3. Transport: LPA(22:5(7Z,10Z,13Z,16Z,19Z)/0:0) [Mitochondrial Outer Membrane] => LPA(22:5(7Z,10Z,13Z,16Z,19Z)/0:0) [Endoplasmic Reticulum Membrane]
4. Clupanodonoyl-CoA + LPA(22:5(7Z,10Z,13Z,16Z,19Z)/0:0) => Coenzyme A + PA(22:5(7Z,10Z,13Z,16Z,19Z)/22:5(7Z,10Z,13Z,16Z,19Z)); catalysed by 1-acyl-sn-glycerol-3-phosphate acyltransferase beta (Agpat2)
5. Water + PA(22:5(7Z,10Z,13Z,16Z,19Z)/22:5(7Z,10Z,13Z,16Z,19Z)) => DG(22:5(7Z,10Z,13Z,16Z,19Z)/22:5(7Z,10Z,13Z,16Z,19Z)/0:0) + Phosphate; catalysed by Phosphatidate phosphatase LPIN1 (Lpin1)
6. Docosahexaenoyl-CoA + DG(22:5(7Z,10Z,13Z,16Z,19Z)/22:5(7Z,10Z,13Z,16Z,19Z)/0:0) => Coenzyme A + TG(22:5(7Z,10Z,13Z,16Z,19Z)/22:5(7Z,10Z,13Z,16Z,19Z)/22:6(4Z,7Z,10Z,13Z,16Z,19Z))[iso3]; catalysed by Diacylglycerol O-acyltransferase 1 (Dgat1)

Linked pathways:
Glycolysis via Dihydroxyacetone phosphate

Proteins:
Diacylglycerol O-acyltransferase 1 (Dgat1, Q9Z2A7); Glycerol-3-phosphate acyltransferase 1, mitochondrial (Gpam, Q61586); Phosphatidate phosphatase LPIN1 (Lpin1, Q91ZP3); 1-acyl-sn-glycerol-3-phosphate acyltransferase beta (Agpat2, Q8K3K7); Glycerol-3-phosphate dehydrogenase [NAD(+)], cytoplasmic (Gpd1, P13707)

Metabolites:
Clupanodonoyl-CoA; Coenzyme A; DG(22:5(7Z,10Z,13Z,16Z,19Z)/22:5(7Z,10Z,13Z,16Z,19Z)/0:0); Dihydroxyacetone phosphate; Docosahexaenoyl-CoA; Glycerol 3-phosphate; Hydrogen Ion; LPA(22:5(7Z,10Z,13Z,16Z,19Z)/0:0); NAD; NADH; PA(22:5(7Z,10Z,13Z,16Z,19Z)/22:5(7Z,10Z,13Z,16Z,19Z)); Phosphate; TG(22:5(7Z,10Z,13Z,16Z,19Z)/22:5(7Z,10Z,13Z,16Z,19Z)/22:6(4Z,7Z,10Z,13Z,16Z,19Z))[iso3]; Water

Pathway: De Novo Triacylglycerol Biosynthesis TG(22:5(7Z,10Z,13Z,16Z,19Z)/22:5(7Z,10Z,13Z,16Z,19Z)/22:6(4Z,7Z,10Z,13Z,16Z,19Z)) (SMP0068385, PW069395)